One subsystem of lane122s000606_bin.1.o (franciscozorrilla/soil_auxo), a genome-scale metabolic model of an organism or community that the file does not name: 4 reactions and 7 genes.
The model file names no subsystems; reactions are grouped by the subsystem or pathway that their identifiers have in BiGG, VMH, KEGG or MetaCyc, so a group may be only a fragment of its pathway.

1. Fatty acid biosynthesis (n-C14:1)
   Dodecanoyl-ACP (n-C12:0ACP) + 2 H+ + Malonyl-[acyl-carrier protein] + NADPH => Acyl carrier protein + CO2 + H2O + NADP+ + Cis-tetradec-7-enoyl-[acyl-carrier protein] (n-C14:1)  (cytosol)
   Genes: k141_269769_flag_1_multi_4_0000_len_9052_3 or k141_710013_flag_1_multi_3_0000_len_3894_6

2. B-ketoacyl synthetase (octadecanoate), EC 2.3.1.41
   Acetyl-CoA + 23 H+ + 8 Malonyl CoA + 16 NADPH => 8 CO2 + 9 CoA + 7 H2O + 16 NADP+ + Octadecanoate (n-C18:0)  (cytosol)
   Genes: (k141_249897_flag_1_multi_3_0000_len_2912_1 and k141_32104_flag_1_multi_3_0000_len_2528_1 and k141_608650_flag_1_multi_3_0000_len_2359_1 and k141_646046_flag_1_multi_3_0000_len_1852_3) or (k141_249897_flag_1_multi_3_0000_len_2912_1 and k141_50197_flag_1_multi_2_0000_len_2513_4 and k141_608650_flag_1_multi_3_0000_len_2359_1 and k141_646046_flag_1_multi_3_0000_len_1852_3)

3. B-ketoacyl synthetase (n-C18:1)
   Acetyl-CoA + 22 H+ + 8 Malonyl CoA + 15 NADPH => 8 CO2 + 9 CoA + 7 H2O + 15 NADP+ + Octadecenoate (n-C18:1)  (cytosol)
   Genes: (k141_249897_flag_1_multi_3_0000_len_2912_1 and k141_32104_flag_1_multi_3_0000_len_2528_1 and k141_608650_flag_1_multi_3_0000_len_2359_1 and k141_646046_flag_1_multi_3_0000_len_1852_3) or (k141_249897_flag_1_multi_3_0000_len_2912_1 and k141_50197_flag_1_multi_2_0000_len_2513_4 and k141_608650_flag_1_multi_3_0000_len_2359_1 and k141_646046_flag_1_multi_3_0000_len_1852_3)

4. B-ketoacyl synthetase (n-C16:1)
   Acetyl-CoA + 19 H+ + 7 Malonyl CoA + 13 NADPH => 7 CO2 + 8 CoA + 6 H2O + Hexadecenoate (n-C16:1) + 13 NADP+  (cytosol)
   Genes: (k141_249897_flag_1_multi_3_0000_len_2912_1 and k141_32104_flag_1_multi_3_0000_len_2528_1 and k141_608650_flag_1_multi_3_0000_len_2359_1 and k141_646046_flag_1_multi_3_0000_len_1852_3) or (k141_249897_flag_1_multi_3_0000_len_2912_1 and k141_50197_flag_1_multi_2_0000_len_2513_4 and k141_608650_flag_1_multi_3_0000_len_2359_1 and k141_646046_flag_1_multi_3_0000_len_1852_3)

Subsystem: Fatty acid synthesis